# Fatty acid metabolism - Apteryx rowi (Okarito brown kiwi) (part 1 of 2)
KEGG pathway arow01212
Organism: Apteryx rowi (Okarito brown kiwi) (Eukaryotes > Animals > Birds > Palaeognathae)
Genes are placed on KEGG's reference pathway by orthology. The organism may not use every step.
Class: Pathway map

Fatty acid biosynthesis, elongation (module M00083, complete in this genome)
Step 1: Acetyl-[acyl-carrier protein] + Malonyl-[acyl-carrier protein] => Acetoacetyl-[acp]. Acetyl-[acyl-carrier protein] + Malonyl-[acyl-carrier protein] <=> Acetoacetyl-[acp] + CO2 + Acyl-carrier protein (R04355, EC 2.3.1.179, 2.3.1.85). Catalysed by fatty acid synthase, animal type: FASN (112968647); 3-oxoacyl-[acyl-carrier-protein] synthase II: OXSM (112961764).
Step 2: Acetoacetyl-[acp] => (3R)-3-Hydroxybutanoyl-[acyl-carrier protein]. (3R)-3-Hydroxybutanoyl-[acyl-carrier protein] + NADP+ <=> Acetoacetyl-[acp] + NADPH + H+ (R04533, EC 2.3.1.85, 1.1.1.-). Catalysed by fatty acid synthase, animal type: FASN; carbonyl reductase 4 / 3-oxoacyl-[acyl-carrier protein] reductase beta subunit: CBR4 (112971086).
Step 3: (3R)-3-Hydroxybutanoyl-[acyl-carrier protein] => But-2-enoyl-[acyl-carrier protein]. (3R)-3-Hydroxybutanoyl-[acyl-carrier protein] <=> But-2-enoyl-[acyl-carrier protein] + H2O (R04428, EC 2.3.1.85, 4.2.1.-). Catalysed by fatty acid synthase, animal type: FASN; 3-hydroxyacyl-thioester dehydratase, animal type: HTD2 (112976612).
Step 4: But-2-enoyl-[acyl-carrier protein] => Butyryl-[acp]. Butyryl-[acp] + NADP+ <=> But-2-enoyl-[acyl-carrier protein] + NADPH + H+ (R04430, EC 2.3.1.85, 1.3.1.-). Catalysed by fatty acid synthase, animal type: FASN; mitochondrial enoyl-[acyl-carrier protein] reductase / trans-2-enoyl-CoA reductase: MECR (112971198).
Step 5: Butyryl-[acp] + Malonyl-[acyl-carrier protein] => 3-Oxohexanoyl-[acp]. Butyryl-[acp] + Malonyl-[acyl-carrier protein] <=> 3-Oxohexanoyl-[acp] + CO2 + Acyl-carrier protein (R04952, EC 2.3.1.179, 2.3.1.85). Catalysed by fatty acid synthase, animal type: FASN; 3-oxoacyl-[acyl-carrier-protein] synthase II: OXSM.
Step 6: 3-Oxohexanoyl-[acp] => (3R)-3-Hydroxyhexanoyl-[acyl-carrier protein]. (3R)-3-Hydroxyhexanoyl-[acyl-carrier protein] + NADP+ <=> 3-Oxohexanoyl-[acp] + NADPH + H+ (R04953, EC 2.3.1.85, 1.1.1.-). Catalysed by fatty acid synthase, animal type: FASN; carbonyl reductase 4 / 3-oxoacyl-[acyl-carrier protein] reductase beta subunit: CBR4.
Step 7: (3R)-3-Hydroxyhexanoyl-[acyl-carrier protein] => trans-Hex-2-enoyl-[acp]. (3R)-3-Hydroxyhexanoyl-[acyl-carrier protein] <=> trans-Hex-2-enoyl-[acp] + H2O (R04954, EC 2.3.1.85, 4.2.1.-). Catalysed by fatty acid synthase, animal type: FASN; 3-hydroxyacyl-thioester dehydratase, animal type: HTD2.
Step 8: trans-Hex-2-enoyl-[acp] => Hexanoyl-[acp]. Hexanoyl-[acp] + NADP+ <=> trans-Hex-2-enoyl-[acp] + NADPH + H+ (R04956, EC 2.3.1.85, 1.3.1.-). Catalysed by fatty acid synthase, animal type: FASN; mitochondrial enoyl-[acyl-carrier protein] reductase / trans-2-enoyl-CoA reductase: MECR.
Step 9: Hexanoyl-[acp] + Malonyl-[acyl-carrier protein] => 3-Oxooctanoyl-[acp]. Hexanoyl-[acp] + Malonyl-[acyl-carrier protein] <=> 3-Oxooctanoyl-[acp] + CO2 + Acyl-carrier protein (R04957, EC 2.3.1.179, 2.3.1.85). Catalysed by fatty acid synthase, animal type: FASN; 3-oxoacyl-[acyl-carrier-protein] synthase II: OXSM.
Step 10: 3-Oxooctanoyl-[acp] => (3R)-3-Hydroxyoctanoyl-[acyl-carrier protein]. (3R)-3-Hydroxyoctanoyl-[acyl-carrier protein] + NADP+ <=> 3-Oxooctanoyl-[acp] + NADPH + H+ (R04536, EC 2.3.1.85, 1.1.1.-). Catalysed by fatty acid synthase, animal type: FASN; carbonyl reductase 4 / 3-oxoacyl-[acyl-carrier protein] reductase beta subunit: CBR4.
Step 11: (3R)-3-Hydroxyoctanoyl-[acyl-carrier protein] => trans-Oct-2-enoyl-[acp]. (3R)-3-Hydroxyoctanoyl-[acyl-carrier protein] <=> trans-Oct-2-enoyl-[acp] + H2O (R04537, EC 2.3.1.85, 4.2.1.-). Catalysed by fatty acid synthase, animal type: FASN; 3-hydroxyacyl-thioester dehydratase, animal type: HTD2.
Step 12: trans-Oct-2-enoyl-[acp] => Octanoyl-[acp]. Octanoyl-[acp] + NADP+ <=> trans-Oct-2-enoyl-[acp] + NADPH + H+ (R04959, EC 2.3.1.85, 1.3.1.-). Catalysed by fatty acid synthase, animal type: FASN; mitochondrial enoyl-[acyl-carrier protein] reductase / trans-2-enoyl-CoA reductase: MECR.
Step 13: Octanoyl-[acp] + Malonyl-[acyl-carrier protein] => 3-Oxodecanoyl-[acp]. Octanoyl-[acp] + Malonyl-[acyl-carrier protein] <=> 3-Oxodecanoyl-[acp] + CO2 + Acyl-carrier protein (R04960, EC 2.3.1.179, 2.3.1.85). Catalysed by fatty acid synthase, animal type: FASN; 3-oxoacyl-[acyl-carrier-protein] synthase II: OXSM.
Step 14: 3-Oxodecanoyl-[acp] => (3R)-3-Hydroxydecanoyl-[acyl-carrier protein]. (3R)-3-Hydroxydecanoyl-[acyl-carrier protein] + NADP+ <=> 3-Oxodecanoyl-[acp] + NADPH (R04534, EC 2.3.1.85, 1.1.1.-). Catalysed by fatty acid synthase, animal type: FASN; carbonyl reductase 4 / 3-oxoacyl-[acyl-carrier protein] reductase beta subunit: CBR4.
Step 15: (3R)-3-Hydroxydecanoyl-[acyl-carrier protein] => trans-Dec-2-enoyl-[acp]. (3R)-3-Hydroxydecanoyl-[acyl-carrier protein] <=> trans-Dec-2-enoyl-[acp] + H2O (R04535, EC 2.3.1.85, 4.2.1.-). Catalysed by fatty acid synthase, animal type: FASN; 3-hydroxyacyl-thioester dehydratase, animal type: HTD2.
Step 16: trans-Dec-2-enoyl-[acp] => Decanoyl-[acp]. Decanoyl-[acp] + NADP+ <=> trans-Dec-2-enoyl-[acp] + NADPH + H+ (R04962, EC 2.3.1.85, 1.3.1.-). Catalysed by fatty acid synthase, animal type: FASN; mitochondrial enoyl-[acyl-carrier protein] reductase / trans-2-enoyl-CoA reductase: MECR.
Step 17: Decanoyl-[acp] + Malonyl-[acyl-carrier protein] => 3-Oxododecanoyl-[acp]. Decanoyl-[acp] + Malonyl-[acyl-carrier protein] <=> 3-Oxododecanoyl-[acp] + CO2 + Acyl-carrier protein (R04963, EC 2.3.1.179, 2.3.1.85). Catalysed by fatty acid synthase, animal type: FASN; 3-oxoacyl-[acyl-carrier-protein] synthase II: OXSM.
Step 18: 3-Oxododecanoyl-[acp] => (3R)-3-Hydroxydodecanoyl-[acyl-carrier protein]. (3R)-3-Hydroxydodecanoyl-[acyl-carrier protein] + NADP+ <=> 3-Oxododecanoyl-[acp] + NADPH + H+ (R04964, EC 2.3.1.85, 1.1.1.-). Catalysed by fatty acid synthase, animal type: FASN; carbonyl reductase 4 / 3-oxoacyl-[acyl-carrier protein] reductase beta subunit: CBR4.
Step 19: (3R)-3-Hydroxydodecanoyl-[acyl-carrier protein] => trans-Dodec-2-enoyl-[acp]. (3R)-3-Hydroxydodecanoyl-[acyl-carrier protein] <=> trans-Dodec-2-enoyl-[acp] + H2O (R04965, EC 2.3.1.85, 4.2.1.-). Catalysed by fatty acid synthase, animal type: FASN; 3-hydroxyacyl-thioester dehydratase, animal type: HTD2.
Step 20: trans-Dodec-2-enoyl-[acp] => Dodecanoyl-[acyl-carrier protein]. Dodecanoyl-[acyl-carrier protein] + NADP+ <=> trans-Dodec-2-enoyl-[acp] + NADPH + H+ (R04725, EC 2.3.1.85, 1.3.1.-). Catalysed by fatty acid synthase, animal type: FASN; mitochondrial enoyl-[acyl-carrier protein] reductase / trans-2-enoyl-CoA reductase: MECR.
Step 21: Dodecanoyl-[acyl-carrier protein] + Malonyl-[acyl-carrier protein] => 3-Oxotetradecanoyl-[acp]. Dodecanoyl-[acyl-carrier protein] + Malonyl-[acyl-carrier protein] <=> 3-Oxotetradecanoyl-[acp] + CO2 + Acyl-carrier protein (R04726, EC 2.3.1.179, 2.3.1.85). Catalysed by fatty acid synthase, animal type: FASN; 3-oxoacyl-[acyl-carrier-protein] synthase II: OXSM.
Step 22: 3-Oxotetradecanoyl-[acp] => (3R)-3-Hydroxytetradecanoyl-[acyl-carrier protein]. (3R)-3-Hydroxytetradecanoyl-[acyl-carrier protein] + NADP+ <=> 3-Oxotetradecanoyl-[acp] + NADPH + H+ (R04566, EC 2.3.1.85, 1.1.1.-). Catalysed by fatty acid synthase, animal type: FASN; carbonyl reductase 4 / 3-oxoacyl-[acyl-carrier protein] reductase beta subunit: CBR4.
Step 23: (3R)-3-Hydroxytetradecanoyl-[acyl-carrier protein] => trans-Tetradec-2-enoyl-[acp]. (3R)-3-Hydroxytetradecanoyl-[acyl-carrier protein] <=> trans-Tetradec-2-enoyl-[acp] + H2O (R04568, EC 2.3.1.85, 4.2.1.-). Catalysed by fatty acid synthase, animal type: FASN; 3-hydroxyacyl-thioester dehydratase, animal type: HTD2.
Step 24: trans-Tetradec-2-enoyl-[acp] => Tetradecanoyl-[acp]. Tetradecanoyl-[acp] + NADP+ <=> trans-Tetradec-2-enoyl-[acp] + NADPH + H+ (R04967, EC 2.3.1.85, 1.3.1.-). Catalysed by fatty acid synthase, animal type: FASN; mitochondrial enoyl-[acyl-carrier protein] reductase / trans-2-enoyl-CoA reductase: MECR.
Step 25: Tetradecanoyl-[acp] + Malonyl-[acyl-carrier protein] => 3-Oxohexadecanoyl-[acp]. Tetradecanoyl-[acp] + Malonyl-[acyl-carrier protein] <=> 3-Oxohexadecanoyl-[acp] + CO2 + Acyl-carrier protein (R04968, EC 2.3.1.179, 2.3.1.85). Catalysed by fatty acid synthase, animal type: FASN; 3-oxoacyl-[acyl-carrier-protein] synthase II: OXSM.
Step 26: 3-Oxohexadecanoyl-[acp] => (3R)-3-Hydroxypalmitoyl-[acyl-carrier protein]. (3R)-3-Hydroxypalmitoyl-[acyl-carrier protein] + NADP+ <=> 3-Oxohexadecanoyl-[acp] + NADPH + H+ (R04543, EC 2.3.1.85, 1.1.1.-). Catalysed by fatty acid synthase, animal type: FASN; carbonyl reductase 4 / 3-oxoacyl-[acyl-carrier protein] reductase beta subunit: CBR4.
Step 27: (3R)-3-Hydroxypalmitoyl-[acyl-carrier protein] => trans-Hexadec-2-enoyl-[acp]. (3R)-3-Hydroxypalmitoyl-[acyl-carrier protein] <=> trans-Hexadec-2-enoyl-[acp] + H2O (R04544, EC 2.3.1.85, 4.2.1.-). Catalysed by fatty acid synthase, animal type: FASN; 3-hydroxyacyl-thioester dehydratase, animal type: HTD2.
Step 28: trans-Hexadec-2-enoyl-[acp] => Hexadecanoyl-[acp]. Hexadecanoyl-[acp] + NADP+ <=> trans-Hexadec-2-enoyl-[acp] + NADPH + H+ (R04970, EC 2.3.1.85, 1.3.1.-). Catalysed by fatty acid synthase, animal type: FASN; mitochondrial enoyl-[acyl-carrier protein] reductase / trans-2-enoyl-CoA reductase: MECR.

beta-Oxidation (module M00087, complete in this genome)
Step 1: Palmitoyl-CoA => trans-Hexadec-2-enoyl-CoA. Palmitoyl-CoA + FAD <=> trans-Hexadec-2-enoyl-CoA + FADH2 (R01279, EC 1.3.3.6, 1.3.8.7, 1.3.8.8, 1.3.8.9). Catalysed by acyl-CoA oxidase: ACOX3 (112960490), ACOX1 (112977711); acyl-CoA dehydrogenase: ACADM (112970280); long-chain-acyl-CoA dehydrogenase: ACADL (112976587); very long chain acyl-CoA dehydrogenase: ACADVL (112962139), 112963323.
Step 2: trans-Hexadec-2-enoyl-CoA <=> (S)-3-Hydroxyhexadecanoyl-CoA. (S)-3-Hydroxyhexadecanoyl-CoA <=> trans-Hexadec-2-enoyl-CoA + H2O (R04738, EC 4.2.1.17). Catalysed by enoyl-CoA hydratase: ECHS1 (112977214); enoyl-CoA hydratase / 3-hydroxyacyl-CoA dehydrogenase / 3,2-trans-enoyl-CoA isomerase: EHHADH (112970787); enoyl-CoA hydratase / long-chain 3-hydroxyacyl-CoA dehydrogenase: HADHA (112972947).
Step 3: (S)-3-Hydroxyhexadecanoyl-CoA <=> 3-Oxopalmitoyl-CoA. (S)-3-Hydroxyhexadecanoyl-CoA + NAD+ <=> 3-Oxopalmitoyl-CoA + NADH + H+ (R04737, EC 1.1.1.211, 1.1.1.35). Catalysed by 3-hydroxyacyl-CoA dehydrogenase: HADH (112972205); enoyl-CoA hydratase / 3-hydroxyacyl-CoA dehydrogenase / 3,2-trans-enoyl-CoA isomerase: EHHADH; enoyl-CoA hydratase / long-chain 3-hydroxyacyl-CoA dehydrogenase: HADHA.
Step 4: 3-Oxopalmitoyl-CoA <=> Tetradecanoyl-CoA + Acetyl-CoA. Tetradecanoyl-CoA + Acetyl-CoA <=> CoA + 3-Oxopalmitoyl-CoA (R03991, EC 2.3.1.16). Catalysed by acetyl-CoA acyltransferase 2: ACAA2 (112978618); acetyl-CoA acyltransferase: HADHB (112972948); acetyl-CoA acyltransferase 1: ACAA1 (112969277).
Step 5: Tetradecanoyl-CoA => trans-Tetradec-2-enoyl-CoA. Tetradecanoyl-CoA + FAD <=> trans-Tetradec-2-enoyl-CoA + FADH2 (R03990, EC 1.3.3.6, 1.3.8.7, 1.3.8.8, 1.3.8.9). Catalysed by acyl-CoA oxidase: ACOX3, ACOX1; acyl-CoA dehydrogenase: ACADM; long-chain-acyl-CoA dehydrogenase: ACADL; very long chain acyl-CoA dehydrogenase: ACADVL, 112963323.
Step 6: trans-Tetradec-2-enoyl-CoA <=> (S)-3-Hydroxytetradecanoyl-CoA. (S)-3-Hydroxytetradecanoyl-CoA <=> trans-Tetradec-2-enoyl-CoA + H2O (R04740, EC 4.2.1.17). Catalysed by enoyl-CoA hydratase: ECHS1; enoyl-CoA hydratase / 3-hydroxyacyl-CoA dehydrogenase / 3,2-trans-enoyl-CoA isomerase: EHHADH; enoyl-CoA hydratase / long-chain 3-hydroxyacyl-CoA dehydrogenase: HADHA.
Step 7: (S)-3-Hydroxytetradecanoyl-CoA <=> 3-Oxotetradecanoyl-CoA. (S)-3-Hydroxytetradecanoyl-CoA + NAD+ <=> 3-Oxotetradecanoyl-CoA + NADH (R04739, EC 1.1.1.211, 1.1.1.35). Catalysed by 3-hydroxyacyl-CoA dehydrogenase: HADH; enoyl-CoA hydratase / 3-hydroxyacyl-CoA dehydrogenase / 3,2-trans-enoyl-CoA isomerase: EHHADH; enoyl-CoA hydratase / long-chain 3-hydroxyacyl-CoA dehydrogenase: HADHA.
Step 8: 3-Oxotetradecanoyl-CoA <=> Lauroyl-CoA + Acetyl-CoA. Lauroyl-CoA + Acetyl-CoA <=> CoA + 3-Oxotetradecanoyl-CoA (R03858, EC 2.3.1.16). Catalysed by acetyl-CoA acyltransferase 2: ACAA2; acetyl-CoA acyltransferase: HADHB; acetyl-CoA acyltransferase 1: ACAA1.
Step 9: Lauroyl-CoA => 2-trans-Dodecenoyl-CoA. Lauroyl-CoA + FAD <=> 2-trans-Dodecenoyl-CoA + FADH2 (R03857, EC 1.3.3.6, 1.3.8.7, 1.3.8.8). Catalysed by acyl-CoA oxidase: ACOX3, ACOX1; acyl-CoA dehydrogenase: ACADM; long-chain-acyl-CoA dehydrogenase: ACADL.
Step 10: 2-trans-Dodecenoyl-CoA <=> (S)-3-Hydroxydodecanoyl-CoA. (S)-3-Hydroxydodecanoyl-CoA <=> 2-trans-Dodecenoyl-CoA + H2O (R04170, EC 4.2.1.17). Catalysed by enoyl-CoA hydratase: ECHS1; enoyl-CoA hydratase / 3-hydroxyacyl-CoA dehydrogenase / 3,2-trans-enoyl-CoA isomerase: EHHADH; enoyl-CoA hydratase / long-chain 3-hydroxyacyl-CoA dehydrogenase: HADHA.
Step 11: (S)-3-Hydroxydodecanoyl-CoA <=> 3-Oxododecanoyl-CoA. (S)-3-Hydroxydodecanoyl-CoA + NAD+ <=> 3-Oxododecanoyl-CoA + NADH + H+ (R04741, EC 1.1.1.211, 1.1.1.35). Catalysed by 3-hydroxyacyl-CoA dehydrogenase: HADH; enoyl-CoA hydratase / 3-hydroxyacyl-CoA dehydrogenase / 3,2-trans-enoyl-CoA isomerase: EHHADH; enoyl-CoA hydratase / long-chain 3-hydroxyacyl-CoA dehydrogenase: HADHA.
Step 12: 3-Oxododecanoyl-CoA <=> Decanoyl-CoA + Acetyl-CoA. Decanoyl-CoA + Acetyl-CoA <=> CoA + 3-Oxododecanoyl-CoA (R04742, EC 2.3.1.16). Catalysed by acetyl-CoA acyltransferase 2: ACAA2; acetyl-CoA acyltransferase: HADHB; acetyl-CoA acyltransferase 1: ACAA1.
Step 13: Decanoyl-CoA => trans-Dec-2-enoyl-CoA. Decanoyl-CoA + FAD <=> trans-Dec-2-enoyl-CoA + FADH2 (R04754, EC 1.3.3.6, 1.3.8.7, 1.3.8.8). Catalysed by acyl-CoA oxidase: ACOX3, ACOX1; acyl-CoA dehydrogenase: ACADM; long-chain-acyl-CoA dehydrogenase: ACADL.
Step 14: trans-Dec-2-enoyl-CoA <=> (S)-Hydroxydecanoyl-CoA. (S)-Hydroxydecanoyl-CoA <=> trans-Dec-2-enoyl-CoA + H2O (R04744, EC 4.2.1.17). Catalysed by enoyl-CoA hydratase: ECHS1; enoyl-CoA hydratase / 3-hydroxyacyl-CoA dehydrogenase / 3,2-trans-enoyl-CoA isomerase: EHHADH; enoyl-CoA hydratase / long-chain 3-hydroxyacyl-CoA dehydrogenase: HADHA.
Step 15: (S)-Hydroxydecanoyl-CoA <=> 3-Oxodecanoyl-CoA. (S)-Hydroxydecanoyl-CoA + NAD+ <=> 3-Oxodecanoyl-CoA + NADH + H+ (R04743, EC 1.1.1.211, 1.1.1.35). Catalysed by 3-hydroxyacyl-CoA dehydrogenase: HADH; enoyl-CoA hydratase / 3-hydroxyacyl-CoA dehydrogenase / 3,2-trans-enoyl-CoA isomerase: EHHADH; enoyl-CoA hydratase / long-chain 3-hydroxyacyl-CoA dehydrogenase: HADHA.
Step 16: 3-Oxodecanoyl-CoA <=> Octanoyl-CoA + Acetyl-CoA. Octanoyl-CoA + Acetyl-CoA <=> CoA + 3-Oxodecanoyl-CoA (R03778, EC 2.3.1.16). Catalysed by acetyl-CoA acyltransferase 2: ACAA2; acetyl-CoA acyltransferase: HADHB; acetyl-CoA acyltransferase 1: ACAA1.
Step 17: Octanoyl-CoA => trans-Oct-2-enoyl-CoA. Octanoyl-CoA + FAD <=> trans-Oct-2-enoyl-CoA + FADH2 (R03777, EC 1.3.3.6, 1.3.8.7, 1.3.8.8). Catalysed by acyl-CoA oxidase: ACOX3, ACOX1; acyl-CoA dehydrogenase: ACADM; long-chain-acyl-CoA dehydrogenase: ACADL.
Step 18: trans-Oct-2-enoyl-CoA <=> (S)-3-Hydroxyoctanoyl-CoA. (S)-3-Hydroxyoctanoyl-CoA <=> trans-Oct-2-enoyl-CoA + H2O (R04746, EC 4.2.1.17). Catalysed by enoyl-CoA hydratase: ECHS1; enoyl-CoA hydratase / 3-hydroxyacyl-CoA dehydrogenase / 3,2-trans-enoyl-CoA isomerase: EHHADH; enoyl-CoA hydratase / long-chain 3-hydroxyacyl-CoA dehydrogenase: HADHA.
Step 19: (S)-3-Hydroxyoctanoyl-CoA <=> 3-Oxooctanoyl-CoA. (S)-3-Hydroxyoctanoyl-CoA + NAD+ <=> 3-Oxooctanoyl-CoA + NADH + H+ (R04745, EC 1.1.1.211, 1.1.1.35). Catalysed by 3-hydroxyacyl-CoA dehydrogenase: HADH; enoyl-CoA hydratase / 3-hydroxyacyl-CoA dehydrogenase / 3,2-trans-enoyl-CoA isomerase: EHHADH; enoyl-CoA hydratase / long-chain 3-hydroxyacyl-CoA dehydrogenase: HADHA.
Step 20: 3-Oxooctanoyl-CoA <=> Hexanoyl-CoA + Acetyl-CoA. Hexanoyl-CoA + Acetyl-CoA <=> CoA + 3-Oxooctanoyl-CoA (R04747, EC 2.3.1.16). Catalysed by acetyl-CoA acyltransferase 2: ACAA2; acetyl-CoA acyltransferase: HADHB; acetyl-CoA acyltransferase 1: ACAA1.
Step 21: Hexanoyl-CoA => trans-Hex-2-enoyl-CoA. Hexanoyl-CoA + FAD <=> trans-Hex-2-enoyl-CoA + FADH2 (R04751, EC 1.3.3.6, 1.3.8.1, 1.3.8.5, 1.3.8.7, 1.3.8.8). Catalysed by acyl-CoA oxidase: ACOX3, ACOX1; butyryl-CoA dehydrogenase: ACADS (112970557); acyl-CoA dehydrogenase: ACADM; long-chain-acyl-CoA dehydrogenase: ACADL; short-chain 2-methylacyl-CoA dehydrogenase: ACADSB (112966013).
Step 22: trans-Hex-2-enoyl-CoA <=> (S)-Hydroxyhexanoyl-CoA. (S)-Hydroxyhexanoyl-CoA <=> trans-Hex-2-enoyl-CoA + H2O (R04749, EC 4.2.1.17). Catalysed by enoyl-CoA hydratase: ECHS1; enoyl-CoA hydratase / 3-hydroxyacyl-CoA dehydrogenase / 3,2-trans-enoyl-CoA isomerase: EHHADH; enoyl-CoA hydratase / long-chain 3-hydroxyacyl-CoA dehydrogenase: HADHA.
Step 23: (S)-Hydroxyhexanoyl-CoA <=> 3-Oxohexanoyl-CoA. (S)-Hydroxyhexanoyl-CoA + NAD+ <=> 3-Oxohexanoyl-CoA + NADH + H+ (R04748, EC 1.1.1.211, 1.1.1.35). Catalysed by 3-hydroxyacyl-CoA dehydrogenase: HADH; enoyl-CoA hydratase / 3-hydroxyacyl-CoA dehydrogenase / 3,2-trans-enoyl-CoA isomerase: EHHADH; enoyl-CoA hydratase / long-chain 3-hydroxyacyl-CoA dehydrogenase: HADHA.
